Metabolite Repair in an organism or community that the file does not name
Subsystem of P3_A12 (Mvgnu/glyclact), a genome-scale metabolic model of an organism or community that the file does not name. It holds 6 reactions and 1 gene.
The model file names no subsystems; reactions are grouped by the subsystem or pathway that their identifiers have in BiGG, VMH, KEGG or MetaCyc, so a group may be only a fragment of its pathway.

- H2O + NADH => (R)-NADHX in the cytosol. NADH hydratase, spontaneous (no gene).
- Adenosine 5'-(3-{5-[(2S)-5-carbamoyl-2-hydroxy-3,4-dihydropyridin-1-yl]-5-deoxy-?-D-ribofuranosyl} dihydrogen diphosphate) <=> (R)-NADHX in the cytosol. NADHX epimerase, encoded by GMKJHAEL_00228.
- ADP + Adenosine 5'-(3-{5-[(2S)-5-carbamoyl-2-hydroxy-3,4-dihydropyridin-1-yl]-5-deoxy-?-D-ribofuranosyl} dihydrogen diphosphate) => AMP + H+ + NADH + Phosphate in the cytosol. NADHX dehydratase, encoded by GMKJHAEL_00228.
- H2O + NADPH => (R)-NADPHX in the cytosol. NADPH hydratase, spontaneous (no gene).
- (R)-NADPHX <=> (S)-NADPHX in the cytosol. NADPHX epimerase, encoded by GMKJHAEL_00228.
- ADP + (S)-NADPHX => AMP + H+ + NADPH + Phosphate in the cytosol. NADPHX dehydratase, encoded by GMKJHAEL_00228.